Pathway: Glycolysis / Gluconeogenesis - vog
KEGG pathway vog00010
Organism: vog
Derived from the reference map by orthology, which does not show that the pathway is active here.
Only part of this genome's gene assignments is listed here.
Class: Metabolism > Carbohydrate metabolism

Pyruvate oxidation, pyruvate => acetyl-CoA (module M00307, complete in this genome)
1. Pyruvate + Thiamin diphosphate => 2-(alpha-Hydroxyethyl)thiamine diphosphate. Pyruvate + Thiamin diphosphate <=> 2-(alpha-Hydroxyethyl)thiamine diphosphate + CO2 (R00014, EC 1.2.4.1). Catalysed by pyruvate dehydrogenase E1 component: aceE (LCH97_11835).
2. 2-(alpha-Hydroxyethyl)thiamine diphosphate + Enzyme N6-(lipoyl)lysine <=> [Dihydrolipoyllysine-residue acetyltransferase] S-acetyldihydrolipoyllysine + Thiamin diphosphate (R03270, EC 1.2.4.1). Catalysed by pyruvate dehydrogenase E1 component: aceE.
3. [Dihydrolipoyllysine-residue acetyltransferase] S-acetyldihydrolipoyllysine <=> Acetyl-CoA + Enzyme N6-(dihydrolipoyl)lysine. Acetyl-CoA + Enzyme N6-(dihydrolipoyl)lysine <=> CoA + [Dihydrolipoyllysine-residue acetyltransferase] S-acetyldihydrolipoyllysine (R02569, EC 2.3.1.12). Catalysed by pyruvate dehydrogenase E2 component (dihydrolipoyllysine-residue acetyltransferase): aceF (LCH97_11830).
- Alternative to steps 1-3: Pyruvate => Acetyl-CoA. Pyruvate + CoA + NAD+ <=> Acetyl-CoA + CO2 + NADH + H+ (R00209, EC 1.2.1.104). Catalysed by pyruvate dehydrogenase E1 component: aceE; dihydrolipoyl dehydrogenase: lpdA (LCH97_08400), lpdA (LCH97_11825); pyruvate dehydrogenase E2 component (dihydrolipoyllysine-residue acetyltransferase): aceF.
4. Enzyme N6-(dihydrolipoyl)lysine <=> Enzyme N6-(lipoyl)lysine. Enzyme N6-(dihydrolipoyl)lysine + NAD+ <=> Enzyme N6-(lipoyl)lysine + NADH + H+ (R07618, EC 1.8.1.4). Catalysed by dihydrolipoyl dehydrogenase: lpdA.

Gluconeogenesis, oxaloacetate => fructose-6P (module M00003, partly present)
1. Oxaloacetate => Phosphoenolpyruvate. GTP + Oxaloacetate <=> GDP + Phosphoenolpyruvate + CO2 (R00431, EC 4.1.1.32). Catalysed by phosphoenolpyruvate carboxykinase (GTP): LCH97_13685. Alternatively: ITP + Oxaloacetate <=> IDP + Phosphoenolpyruvate + CO2 (R00726, EC 4.1.1.32). Catalysed by phosphoenolpyruvate carboxykinase (GTP): LCH97_13685.
2. Phosphoenolpyruvate <=> 2-Phospho-D-glycerate. 2-Phospho-D-glycerate <=> Phosphoenolpyruvate + H2O (R00658, EC 4.2.1.11). Catalysed by enolase 1/2/3: eno (LCH97_08200).
3. 2-Phospho-D-glycerate <=> 3-Phospho-D-glycerate (R01518, EC 5.4.2.11, 5.4.2.12). Catalysed by 2,3-bisphosphoglycerate-independent phosphoglycerate mutase: gpmI (LCH97_08665); 2,3-bisphosphoglycerate-dependent phosphoglycerate mutase: LCH97_04865.
4. 3-Phospho-D-glycerate <=> 3-Phospho-D-glyceroyl phosphate. Reaction R01512.
5. 3-Phospho-D-glyceroyl phosphate <=> D-Glyceraldehyde 3-phosphate. Reaction R01061 or R01063.
6. D-Glyceraldehyde 3-phosphate <=> Glycerone phosphate. Reaction R01015.
7. Glycerone phosphate + D-Glyceraldehyde 3-phosphate <=> D-Fructose 1,6-bisphosphate. D-Fructose 1,6-bisphosphate <=> Glycerone phosphate + D-Glyceraldehyde 3-phosphate (R01068, EC 4.1.2.13). Catalysed by fructose-bisphosphate aldolase, class II: fba (LCH97_13410).
8. D-Fructose 1,6-bisphosphate => D-Fructose 6-phosphate. D-Fructose 1,6-bisphosphate + H2O <=> D-Fructose 6-phosphate + Orthophosphate (R00762, EC 3.1.3.11). Catalysed by fructose-1,6-bisphosphatase I: LCH97_17300.

Further reactions
- D-Fructose 6-phosphate => D-Fructose 1,6-bisphosphate. ATP + D-Fructose 6-phosphate <=> ADP + D-Fructose 1,6-bisphosphate (R00756, EC 2.7.1.11). Catalysed by ATP-dependent phosphofructokinase / diphosphate-dependent phosphofructokinase: LCH97_08740.
- Phosphoenolpyruvate => Pyruvate. ATP + Pyruvate <=> ADP + Phosphoenolpyruvate (R00200, EC 2.7.1.40). Catalysed by pyruvate kinase: pyk (LCH97_04610).
- D-Fructose 6-phosphate <=> D-Fructose 1,6-bisphosphate. Diphosphate + D-Fructose 6-phosphate <=> Orthophosphate + D-Fructose 1,6-bisphosphate (R00764, EC 2.7.1.90). Catalysed by ATP-dependent phosphofructokinase / diphosphate-dependent phosphofructokinase: LCH97_08740.
- Pyruvate <=> Phosphoenolpyruvate. ATP + Pyruvate + H2O <=> AMP + Phosphoenolpyruvate + Orthophosphate (R00199, EC 2.7.9.2). Catalysed by pyruvate, water dikinase: ppsA (LCH97_17295).
- Acetate => Acetyl-CoA. ATP + Acetate + CoA <=> AMP + Diphosphate + Acetyl-CoA (R00235, EC 6.2.1.1). Catalysed by acetyl-CoA synthetase: acs (LCH97_05905).
- Acetaldehyde <=> Acetate. Acetaldehyde + NADP+ + H2O <=> Acetate + NADPH + H+ (R00711, EC 1.2.1.-). Catalysed by aldehyde dehydrogenase: LCH97_12140.
- Ethanol <=> Acetaldehyde. Ethanol + NAD+ <=> Acetaldehyde + NADH + H+ (R00754, EC 1.1.1.1). Catalysed by S-(hydroxymethyl)glutathione dehydrogenase / alcohol dehydrogenase: LCH97_11500; alcohol dehydrogenase: yiaY (LCH97_07525).

Modules complete in this genome
- Pyruvate oxidation, pyruvate => acetyl-CoA (M00307)
